Fischerella-sp-NIES-3754 (paromita98/RECONSTRUCTION-OF-GENOME-SCALE-METABOLIC-MODEL): NAD de novo biosynthesis IV (anaerobic)
Organism: an organism or community that the file does not name
6 reactions and 2 genes.

1. ATP:nicotinamide-nucleotide adenylyltransferase (rxn00105_c0), EC 2.7.7.18
   ATP + Nicotinamide ribonucleotide ⇌ PPi + NAD  (cytosol)
   KEGG R00137; MetaNetX MNXR95841

2. glycerone phosphate:iminosuccinate alkyltransferase (cyclizing) (rxn02988_c0), EC 2.5.1.72
   Iminoaspartate + Glycerone-phosphate → 2 H2O + Phosphate + Quinolinate  (cytosol)
   Genes: NZ_AP017305_1_2406013_2406981
   KEGG R04292; MetaNetX MNXR103400

3. Nicotinate-nucleotide:pyrophosphate phosphoribosyltransferase (carboxylating) (rxn02402_c0), EC 2.4.2.19
   H+ + PRPP + Quinolinate → PPi + CO2 + Nicotinate ribonucleotide  (cytosol)
   KEGG R03348; MetaNetX MNXR101980

4. ATP:nicotinamide-nucleotide adenylyltransferase (rxn02155_c0), EC 2.7.7.18
   ATP + Nicotinate ribonucleotide ⇌ PPi + Deamido-NAD  (cytosol)
   KEGG R03005; MetaNetX MNXR101978

5. deamido-NAD+:ammonia ligase (AMP-forming) (rxn00138_c0), EC 6.3.5.1
   NH3 + ATP + Deamido-NAD → PPi + 2 H+ + NAD + AMP  (cytosol)
   Genes: NZ_AP017305_1_4799073_4797412
   KEGG R00189; MetaNetX MNXR101897

6. Deamido-NAD+:L-glutamine amido-ligase (AMP-forming) (rxn00190_c0), EC 6.3.5.1
   H2O + ATP + L-Glutamine + Deamido-NAD → PPi + 2 H+ + NAD + L-Glutamate + AMP  (cytosol)
   Genes: NZ_AP017305_1_4799073_4797412
   KEGG R00257; MetaNetX MNXR97678